# Metabolic pathways - Xanthomonas hydrangeae (part 2 of 8)
KEGG pathway xhd01100
Organism: Xanthomonas hydrangeae (Prokaryotes > Bacteria > other Gammaproteobacteria > Xanthomonas)
Genes are placed on KEGG's reference pathway by orthology. The organism may not use every step.

[Valine/isoleucine biosynthesis, pyruvate => valine / 2-oxobutanoate => isoleucine (module M00019, complete in this genome)]
4) (R)-2,3-Dihydroxy-3-methylbutanoate <=> 3-Methyl-2-oxobutanoic acid. (R)-2,3-Dihydroxy-3-methylbutanoate <=> 3-Methyl-2-oxobutanoic acid + H2O (R04441, EC 4.2.1.9). Catalysed by dihydroxy-acid dehydratase: ilvD (LMG31886_03880).
5) 3-Methyl-2-oxobutanoic acid <=> L-Valine. L-Valine + 2-Oxoglutarate <=> 3-Methyl-2-oxobutanoic acid + L-Glutamate (R01214, EC 2.6.1.42). Catalysed by branched-chain amino acid aminotransferase: ilvE (LMG31886_34190).
6) New starting compound: 2-Oxobutanoate <=> (S)-2-Aceto-2-hydroxybutanoate. Pyruvate + 2-Oxobutanoate <=> (S)-2-Aceto-2-hydroxybutanoate + CO2 (R08648, EC 2.2.1.6). Catalysed by acetolactate synthase I/II/III large subunit: ilvG; acetolactate synthase II small subunit: LMG31886_09170.
7) (S)-2-Aceto-2-hydroxybutanoate <=> (R)-3-Hydroxy-3-methyl-2-oxopentanoate (R05069, EC 1.1.1.86). Catalysed by ketol-acid reductoisomerase: ilvC.
8) (R)-3-Hydroxy-3-methyl-2-oxopentanoate => (R)-2,3-Dihydroxy-3-methylpentanoate. (R)-2,3-Dihydroxy-3-methylpentanoate + NADP+ <=> (R)-3-Hydroxy-3-methyl-2-oxopentanoate + NADPH + H+ (R05068, EC 1.1.1.86). Catalysed by ketol-acid reductoisomerase: ilvC.
9) (R)-2,3-Dihydroxy-3-methylpentanoate <=> (S)-3-Methyl-2-oxopentanoic acid. (R)-2,3-Dihydroxy-3-methylpentanoate <=> (S)-3-Methyl-2-oxopentanoic acid + H2O (R05070, EC 4.2.1.9). Catalysed by dihydroxy-acid dehydratase: ilvD.
10) (S)-3-Methyl-2-oxopentanoic acid <=> L-Isoleucine. L-Isoleucine + 2-Oxoglutarate <=> (S)-3-Methyl-2-oxopentanoic acid + L-Glutamate (R02199, EC 2.6.1.42). Catalysed by branched-chain amino acid aminotransferase: ilvE.

[Histidine biosynthesis, PRPP => histidine (module M00026, complete in this genome)]
1) 5-Phospho-alpha-D-ribose 1-diphosphate <=> 1-(5-Phospho-D-ribosyl)-ATP. 1-(5-Phospho-D-ribosyl)-ATP + Diphosphate <=> ATP + 5-Phospho-alpha-D-ribose 1-diphosphate (R01071, EC 2.4.2.17). Catalysed by ATP phosphoribosyltransferase: hisG (LMG31886_24770).
2) 1-(5-Phospho-D-ribosyl)-ATP <=> Phosphoribosyl-AMP. 1-(5-Phospho-D-ribosyl)-ATP + H2O <=> Phosphoribosyl-AMP + Diphosphate (R04035, EC 3.6.1.31). Catalysed by phosphoribosyl-AMP cyclohydrolase / phosphoribosyl-ATP pyrophosphohydrolase: hisI (LMG31886_24700).
3) Phosphoribosyl-AMP <=> 5-(5-Phospho-D-ribosylaminoformimino)-1-(5-phosphoribosyl)-imidazole-4-carboxamide. Phosphoribosyl-AMP + H2O <=> 5-(5-Phospho-D-ribosylaminoformimino)-1-(5-phosphoribosyl)-imidazole-4-carboxamide (R04037, EC 3.5.4.19). Catalysed by phosphoribosyl-AMP cyclohydrolase / phosphoribosyl-ATP pyrophosphohydrolase: hisI.
4) 5-(5-Phospho-D-ribosylaminoformimino)-1-(5-phosphoribosyl)-imidazole-4-carboxamide <=> N-(5'-Phospho-D-1'-ribulosylformimino)-5-amino-1-(5''-phospho-D-ribosyl)-4-imidazolecarboxamide (R04640, EC 5.3.1.16). Catalysed by phosphoribosylformimino-5-aminoimidazole carboxamide ribotide isomerase: hisA (LMG31886_24720).
5) N-(5'-Phospho-D-1'-ribulosylformimino)-5-amino-1-(5''-phospho-D-ribosyl)-4-imidazolecarboxamide <=> D-erythro-1-(Imidazol-4-yl)glycerol 3-phosphate. N-(5'-Phospho-D-1'-ribulosylformimino)-5-amino-1-(5''-phospho-D-ribosyl)-4-imidazolecarboxamide + L-Glutamine <=> D-erythro-1-(Imidazol-4-yl)glycerol 3-phosphate + 1-(5'-Phosphoribosyl)-5-amino-4-imidazolecarboxamide + L-Glutamate (R04558, EC 4.3.2.10). Catalysed by imidazole glycerol-phosphate synthase subunit HisF: hisF (LMG31886_24710); imidazole glycerol-phosphate synthase subunit HisH: hisH (LMG31886_24730).
6) D-erythro-1-(Imidazol-4-yl)glycerol 3-phosphate <=> 3-(Imidazol-4-yl)-2-oxopropyl phosphate. D-erythro-1-(Imidazol-4-yl)glycerol 3-phosphate <=> 3-(Imidazol-4-yl)-2-oxopropyl phosphate + H2O (R03457, EC 4.2.1.19). Catalysed by imidazoleglycerol-phosphate dehydratase / histidinol-phosphatase: hisB (LMG31886_24740).
7) 3-(Imidazol-4-yl)-2-oxopropyl phosphate <=> L-Histidinol phosphate. L-Histidinol phosphate + 2-Oxoglutarate <=> 3-(Imidazol-4-yl)-2-oxopropyl phosphate + L-Glutamate (R03243, EC 2.6.1.9). Catalysed by histidinol-phosphate aminotransferase: hisC_1 (LMG31886_09580), hisC_2 (LMG31886_24750), hisC_3 (LMG31886_27100).
8) L-Histidinol phosphate <=> L-Histidinol. L-Histidinol phosphate + H2O <=> L-Histidinol + Orthophosphate (R03013, EC 3.1.3.15). Catalysed by imidazoleglycerol-phosphate dehydratase / histidinol-phosphatase: hisB.
9) L-Histidinol <=> L-Histidinal. L-Histidinol + NAD+ <=> L-Histidinal + NADH + H+ (R03012, EC 1.1.1.23). Catalysed by histidinol dehydrogenase: hisD (LMG31886_24760).
10) L-Histidinal <=> L-Histidine. L-Histidinal + H2O + NAD+ <=> L-Histidine + NADH + H+ (R01163, EC 1.1.1.23). Catalysed by histidinol dehydrogenase: hisD.

[Glycolysis (Embden-Meyerhof pathway), glucose => pyruvate (module M00001, complete in this genome)]
1) alpha-D-Glucose <=> alpha-D-Glucose 6-phosphate. ATP + alpha-D-Glucose <=> ADP + alpha-D-Glucose 6-phosphate (R01786, EC 2.7.1.2). Catalysed by glucokinase: glk_1 (LMG31886_12290), glk_2 (LMG31886_12780), glk_3 (LMG31886_20260).
2) alpha-D-Glucose 6-phosphate <=> D-Fructose 6-phosphate. Reaction R13199 (pgi), as in step 9 of module M00004.
3) D-Fructose 6-phosphate <=> D-Fructose 1,6-bisphosphate. ATP + D-Fructose 6-phosphate <=> ADP + D-Fructose 1,6-bisphosphate (R00756, EC 2.7.1.11). Catalysed by ATP-dependent phosphofructokinase / diphosphate-dependent phosphofructokinase: pfp (LMG31886_09370).
4) D-Fructose 1,6-bisphosphate <=> Glycerone phosphate + D-Glyceraldehyde 3-phosphate (R01068, EC 4.1.2.13). Catalysed by fructose-bisphosphate aldolase, class I: fda (LMG31886_10410).
5) Glycerone phosphate <=> D-Glyceraldehyde 3-phosphate. D-Glyceraldehyde 3-phosphate <=> Glycerone phosphate (R01015, EC 5.3.1.1). Catalysed by triosephosphate isomerase (TIM): tpiA (LMG31886_16390).
6) D-Glyceraldehyde 3-phosphate <=> 3-Phospho-D-glyceroyl phosphate. D-Glyceraldehyde 3-phosphate + Orthophosphate + NAD+ <=> 3-Phospho-D-glyceroyl phosphate + NADH + H+ (R01061, EC 1.2.1.12). Catalysed by glyceraldehyde 3-phosphate dehydrogenase (phosphorylating): gapA (LMG31886_10340).
7) 3-Phospho-D-glyceroyl phosphate <=> 3-Phospho-D-glycerate. ATP + 3-Phospho-D-glycerate <=> ADP + 3-Phospho-D-glyceroyl phosphate (R01512, EC 2.7.2.3). Catalysed by phosphoglycerate kinase: pgk (LMG31886_10380).
8) 3-Phospho-D-glycerate <=> 2-Phospho-D-glycerate. 2-Phospho-D-glycerate <=> 3-Phospho-D-glycerate (R01518, EC 5.4.2.11). Catalysed by 2,3-bisphosphoglycerate-dependent phosphoglycerate mutase: gpmA_1 (LMG31886_14720).
9) 2-Phospho-D-glycerate <=> Phosphoenolpyruvate. 2-Phospho-D-glycerate <=> Phosphoenolpyruvate + H2O (R00658, EC 4.2.1.11). Catalysed by enolase 1/2/3: eno (LMG31886_25900).
10) Phosphoenolpyruvate <=> Pyruvate. ATP + Pyruvate <=> ADP + Phosphoenolpyruvate (R00200, EC 2.7.1.40). Catalysed by pyruvate kinase: pykA (LMG31886_10400).

[Lysine biosynthesis, succinyl-DAP pathway, aspartate => lysine (module M00016, complete in this genome)]
1) L-Aspartate <=> 4-Phospho-L-aspartate. ATP + L-Aspartate <=> ADP + 4-Phospho-L-aspartate (R00480, EC 2.7.2.4). Catalysed by bifunctional aspartokinase / homoserine dehydrogenase 1: thrA (LMG31886_24850); bifunctional diaminopimelate decarboxylase / aspartate kinase: lysA (LMG31886_14420).
2) 4-Phospho-L-aspartate <=> L-Aspartate 4-semialdehyde. L-Aspartate 4-semialdehyde + Orthophosphate + NADP+ <=> 4-Phospho-L-aspartate + NADPH + H+ (R02291, EC 1.2.1.11). Catalysed by aspartate-semialdehyde dehydrogenase: asd2 (LMG31886_16220).
3) L-Aspartate 4-semialdehyde <=> (2S,4S)-4-Hydroxy-2,3,4,5-tetrahydrodipicolinate. L-Aspartate 4-semialdehyde + Pyruvate <=> (2S,4S)-4-Hydroxy-2,3,4,5-tetrahydrodipicolinate + H2O (R10147, EC 4.3.3.7). Catalysed by 4-hydroxy-tetrahydrodipicolinate synthase: dapA_2 (LMG31886_25490).
4) (2S,4S)-4-Hydroxy-2,3,4,5-tetrahydrodipicolinate <=> 2,3,4,5-Tetrahydrodipicolinate. 2,3,4,5-Tetrahydrodipicolinate + NAD+ + H2O <=> (2S,4S)-4-Hydroxy-2,3,4,5-tetrahydrodipicolinate + NADH + H+ (R04198, EC 1.17.1.8). Catalysed by 4-hydroxy-tetrahydrodipicolinate reductase: dapB (LMG31886_24460). Alternatively: 2,3,4,5-Tetrahydrodipicolinate + NADP+ + H2O <=> (2S,4S)-4-Hydroxy-2,3,4,5-tetrahydrodipicolinate + NADPH + H+ (R04199, EC 1.17.1.8). Catalysed by 4-hydroxy-tetrahydrodipicolinate reductase: dapB.
5) 2,3,4,5-Tetrahydrodipicolinate <=> N-Succinyl-2-L-amino-6-oxoheptanedioate. Succinyl-CoA + 2,3,4,5-Tetrahydrodipicolinate + H2O <=> CoA + N-Succinyl-2-L-amino-6-oxoheptanedioate (R04365, EC 2.3.1.117). Catalysed by 2,3,4,5-tetrahydropyridine-2,6-dicarboxylate N-succinyltransferase: dapD (LMG31886_28810).
6) N-Succinyl-2-L-amino-6-oxoheptanedioate <=> N-Succinyl-LL-2,6-diaminoheptanedioate. N-Succinyl-LL-2,6-diaminoheptanedioate + 2-Oxoglutarate <=> N-Succinyl-2-L-amino-6-oxoheptanedioate + L-Glutamate (R04475, EC 2.6.1.17). Catalysed by acetylornithine/N-succinyldiaminopimelate aminotransferase: aruC (LMG31886_09520).
7) N-Succinyl-LL-2,6-diaminoheptanedioate <=> LL-2,6-Diaminoheptanedioate. N-Succinyl-LL-2,6-diaminoheptanedioate + H2O <=> Succinate + LL-2,6-Diaminoheptanedioate (R02734, EC 3.5.1.18). Catalysed by succinyl-diaminopimelate desuccinylase: dapE (LMG31886_28780).
8) LL-2,6-Diaminoheptanedioate <=> meso-2,6-Diaminoheptanedioate (R02735, EC 5.1.1.7). Catalysed by diaminopimelate epimerase: dcsC (LMG31886_07460).
9) meso-2,6-Diaminoheptanedioate <=> L-Lysine. meso-2,6-Diaminoheptanedioate <=> L-Lysine + CO2 (R00451, EC 4.1.1.20). Catalysed by diaminopimelate decarboxylase: sbnH (LMG31886_11720); bifunctional diaminopimelate decarboxylase / aspartate kinase: lysA.

[Heme biosynthesis, plants and bacteria, glutamate => heme (module M00121, complete in this genome)]
1) L-Glutamate <=> L-Glutamyl-tRNA(Glu). tRNA(Glu) + L-Glutamate + ATP <=> L-Glutamyl-tRNA(Glu) + Diphosphate + AMP (R05578, EC 6.1.1.17). Catalysed by glutamyl-tRNA synthetase: gltX (LMG31886_14960).
2) L-Glutamyl-tRNA(Glu) <=> (S)-4-Amino-5-oxopentanoate. L-Glutamyl-tRNA(Glu) + NADPH + H+ <=> (S)-4-Amino-5-oxopentanoate + tRNA(Glu) + NADP+ (R04109, EC 1.2.1.70). Catalysed by glutamyl-tRNA reductase: hemA (LMG31886_34020).
3) (S)-4-Amino-5-oxopentanoate <=> 5-Aminolevulinate. 5-Aminolevulinate <=> (S)-4-Amino-5-oxopentanoate (R02272, EC 5.4.3.8). Catalysed by glutamate-1-semialdehyde 2,1-aminomutase: hemL (LMG31886_09610).
4) 5-Aminolevulinate <=> Porphobilinogen. 2 5-Aminolevulinate <=> Porphobilinogen + 2 H2O (R00036, EC 4.2.1.24). Catalysed by porphobilinogen synthase: hemB (LMG31886_41500).
5) Porphobilinogen <=> Hydroxymethylbilane. 4 Porphobilinogen + H2O <=> Hydroxymethylbilane + 4 Ammonia (R00084, EC 2.5.1.61). Catalysed by hydroxymethylbilane synthase: hemC (LMG31886_07360).
6) Hydroxymethylbilane <=> Uroporphyrinogen III. Hydroxymethylbilane <=> Uroporphyrinogen III + H2O (R03165, EC 4.2.1.75). Catalysed by uroporphyrinogen-III synthase: hemD (LMG31886_02340).
7) Uroporphyrinogen III <=> Coproporphyrinogen III. Uroporphyrinogen III <=> Coproporphyrinogen III + 4 CO2 (R03197, EC 4.1.1.37). Catalysed by uroporphyrinogen decarboxylase: hemE (LMG31886_13420).
8) Coproporphyrinogen III <=> Protoporphyrinogen IX. Coproporphyrinogen III + Oxygen <=> Protoporphyrinogen IX + 2 CO2 + 2 H2O (R03220, EC 1.3.3.3). Catalysed by coproporphyrinogen III oxidase: hemF (LMG31886_42290).
9) Protoporphyrinogen IX <=> Protoporphyrin. Protoporphyrinogen IX + 3 Acceptor <=> Protoporphyrin + 3 Reduced acceptor (R12605, EC 1.3.99.-). Catalysed by protoporphyrinogen IX oxidase: LMG31886_29100.
10) Protoporphyrin <=> Heme. Protoporphyrin + Fe2+ <=> Heme + 2 H+ (R00310, EC 4.98.1.1). Catalysed by protoporphyrin/coproporphyrin ferrochelatase: hemH (LMG31886_43220).

[Riboflavin biosynthesis, plants and bacteria, GTP => riboflavin/FMN/FAD (module M00125, complete in this genome)]
1) GTP <=> 2,5-Diamino-6-(5-phospho-D-ribosylamino)pyrimidin-4(3H)-one. GTP + 4 H2O <=> Formate + 2,5-Diamino-6-(5-phospho-D-ribosylamino)pyrimidin-4(3H)-one + 2 Orthophosphate (R00425, EC 3.5.4.25). Catalysed by GTP cyclohydrolase II: ribA (LMG31886_39310); 3,4-dihydroxy 2-butanone 4-phosphate synthase / GTP cyclohydrolase II: ribBA (LMG31886_35810).
2) 2,5-Diamino-6-(5-phospho-D-ribosylamino)pyrimidin-4(3H)-one <=> 5-Amino-6-(5'-phosphoribosylamino)uracil. 2,5-Diamino-6-(5-phospho-D-ribosylamino)pyrimidin-4(3H)-one + H2O <=> 5-Amino-6-(5'-phosphoribosylamino)uracil + Ammonia (R03459, EC 3.5.4.26). Catalysed by diaminohydroxyphosphoribosylaminopyrimidine deaminase / 5-amino-6-(5-phosphoribosylamino)uracil reductase: ribD (LMG31886_36000).
3) 5-Amino-6-(5'-phosphoribosylamino)uracil <=> 5-Amino-6-(5'-phospho-D-ribitylamino)uracil. 5-Amino-6-(5'-phospho-D-ribitylamino)uracil + NADP+ <=> 5-Amino-6-(5'-phosphoribosylamino)uracil + NADPH + H+ (R03458, EC 1.1.1.193). Catalysed by diaminohydroxyphosphoribosylaminopyrimidine deaminase / 5-amino-6-(5-phosphoribosylamino)uracil reductase: ribD.
4) 5-Amino-6-(5'-phospho-D-ribitylamino)uracil <=> 5-Amino-6-(1-D-ribitylamino)uracil. 5-Amino-6-(5'-phospho-D-ribitylamino)uracil + H2O <=> 5-Amino-6-(1-D-ribitylamino)uracil + Orthophosphate (R07280, EC 3.1.3.104). Catalysed by FMN hydrolase / 5-amino-6-(5-phospho-D-ribitylamino)uracil phosphatase: yigB (LMG31886_40930).
5) New starting compound: D-Ribulose 5-phosphate <=> L-3,4-Dihydroxybutan-2-one 4-phosphate. D-Ribulose 5-phosphate <=> L-3,4-Dihydroxybutan-2-one 4-phosphate + Formate (R07281, EC 4.1.99.12). Catalysed by 3,4-dihydroxy 2-butanone 4-phosphate synthase / GTP cyclohydrolase II: ribBA.
6) 5-Amino-6-(1-D-ribitylamino)uracil + L-3,4-Dihydroxybutan-2-one 4-phosphate <=> 6,7-Dimethyl-8-(D-ribityl)lumazine. 5-Amino-6-(1-D-ribitylamino)uracil + L-3,4-Dihydroxybutan-2-one 4-phosphate <=> 6,7-Dimethyl-8-(D-ribityl)lumazine + 2 H2O + Orthophosphate (R04457, EC 2.5.1.78). Catalysed by 6,7-dimethyl-8-ribityllumazine synthase: ribH (LMG31886_35800).
7) 6,7-Dimethyl-8-(D-ribityl)lumazine <=> Riboflavin. 2 6,7-Dimethyl-8-(D-ribityl)lumazine <=> Riboflavin + 5-Amino-6-(1-D-ribitylamino)uracil (R00066, EC 2.5.1.9). Catalysed by riboflavin synthase: ribE (LMG31886_35820).
8) Riboflavin <=> FMN. ATP + Riboflavin <=> ADP + FMN (R00549, EC 2.7.1.26). Catalysed by riboflavin kinase / FMN adenylyltransferase: ribF (LMG31886_30800).
9) FMN <=> FAD. ATP + FMN <=> Diphosphate + FAD (R00161, EC 2.7.7.2). Catalysed by riboflavin kinase / FMN adenylyltransferase: ribF.

[Methionine salvage pathway (module M00034, complete in this genome)]
1) L-Methionine <=> S-Adenosyl-L-methionine. Orthophosphate + Diphosphate + S-Adenosyl-L-methionine <=> ATP + L-Methionine + H2O (R00177, EC 2.5.1.6). Catalysed by S-adenosylmethionine synthetase: metK (LMG31886_35160).
2) S-Adenosyl-L-methionine <=> S-Adenosylmethioninamine. S-Adenosyl-L-methionine + H+ <=> S-Adenosylmethioninamine + CO2 (R00178, EC 4.1.1.50). Catalysed by S-adenosylmethionine decarboxylase: speD (LMG31886_05660).
3) S-Adenosylmethioninamine <=> 5'-Methylthioadenosine. S-Adenosylmethioninamine + Putrescine <=> 5'-Methylthioadenosine + Spermidine (R01920, EC 2.5.1.16). Catalysed by spermidine synthase: speE_1 (LMG31886_27300), speE_2 (LMG31886_40600).
4) 5'-Methylthioadenosine <=> 5-Methylthio-D-ribose. Reaction R01401. No gene is listed for this step.
5) 5-Methylthio-D-ribose <=> S-Methyl-5-thio-D-ribose 1-phosphate. Reaction R04143. No gene is listed for this step.
- Alternative to steps 4-5: 5'-Methylthioadenosine <=> S-Methyl-5-thio-D-ribose 1-phosphate. 5'-Methylthioadenosine + Orthophosphate <=> Adenine + S-Methyl-5-thio-D-ribose 1-phosphate (R01402, EC 2.4.2.28). Catalysed by purine-nucleoside/S-methyl-5'-thioadenosine phosphorylase / adenosine deaminase: yfiH (LMG31886_11420).
6) S-Methyl-5-thio-D-ribose 1-phosphate <=> S-Methyl-5-thio-D-ribulose 1-phosphate (R04420, EC 5.3.1.23). Catalysed by methylthioribose-1-phosphate isomerase: mtnA (LMG31886_27060).
7) S-Methyl-5-thio-D-ribulose 1-phosphate <=> 2,3-Diketo-5-methylthiopentyl-1-phosphate. S-Methyl-5-thio-D-ribulose 1-phosphate <=> 2,3-Diketo-5-methylthiopentyl-1-phosphate + H2O (R07392, EC 4.2.1.109). Catalysed by methylthioribulose-1-phosphate dehydratase: mtnB (LMG31886_24640).
8) 2,3-Diketo-5-methylthiopentyl-1-phosphate <=> 2-Hydroxy-3-keto-5-methylthiopentenyl-1-phosphate. Reaction R07393. No gene is listed for this step.
9) 2-Hydroxy-3-keto-5-methylthiopentenyl-1-phosphate <=> 1,2-Dihydroxy-5-(methylthio)pent-1-en-3-one. Reaction R07394. No gene is listed for this step.
- Alternative to steps 8-9: 2,3-Diketo-5-methylthiopentyl-1-phosphate <=> 1,2-Dihydroxy-5-(methylthio)pent-1-en-3-one. 2,3-Diketo-5-methylthiopentyl-1-phosphate + H2O <=> 1,2-Dihydroxy-5-(methylthio)pent-1-en-3-one + Orthophosphate (R07395, EC 3.1.3.77). Catalysed by enolase-phosphatase E1: mtnC (LMG31886_24660).
10) 1,2-Dihydroxy-5-(methylthio)pent-1-en-3-one <=> 4-Methylthio-2-oxobutanoic acid. 1,2-Dihydroxy-5-(methylthio)pent-1-en-3-one + Oxygen <=> 4-Methylthio-2-oxobutanoic acid + Formate (R07364, EC 1.13.11.54). Catalysed by 1,2-dihydroxy-3-keto-5-methylthiopentene dioxygenase: mtnD (LMG31886_24650).
11) 4-Methylthio-2-oxobutanoic acid <=> L-Methionine. 4-Methylthio-2-oxobutanoic acid + L-Glutamate <=> L-Methionine + 2-Oxoglutarate (R07396, EC 2.6.1.57). Catalysed by aromatic-amino-acid transaminase: tyrB (LMG31886_01010).

[Leucine degradation, leucine => acetoacetate + acetyl-CoA (module M00036, complete in this genome)]
1) L-Leucine <=> 4-Methyl-2-oxopentanoate. L-Leucine + 2-Oxoglutarate <=> 4-Methyl-2-oxopentanoate + L-Glutamate (R01090, EC 2.6.1.42). Catalysed by branched-chain amino acid aminotransferase: ilvE.
2) 4-Methyl-2-oxopentanoate + Enzyme N6-(lipoyl)lysine => [Dihydrolipoyllysine-residue (2-methylpropanoyl)transferase] S-(3-methylbutanoyl)dihydrolipoyllysine. 4-Methyl-2-oxopentanoate + Thiamin diphosphate <=> 3-Methyl-1-hydroxybutyl-ThPP + CO2 (R07601, EC 1.2.4.4). Catalysed by 2-oxoisovalerate dehydrogenase E1 component subunit alpha: pdhA (LMG31886_04930); 2-oxoisovalerate dehydrogenase E1 component subunit beta: pdhB (LMG31886_04920). Then: 3-Methyl-1-hydroxybutyl-ThPP + Enzyme N6-(lipoyl)lysine <=> [Dihydrolipoyllysine-residue (2-methylpropanoyl)transferase] S-(3-methylbutanoyl)dihydrolipoyllysine + Thiamin diphosphate (R07602, EC 1.2.4.4). Catalysed by 2-oxoisovalerate dehydrogenase E1 component subunit alpha: pdhA; 2-oxoisovalerate dehydrogenase E1 component subunit beta: pdhB.
3) [Dihydrolipoyllysine-residue (2-methylpropanoyl)transferase] S-(3-methylbutanoyl)dihydrolipoyllysine <=> 3-Methylbutanoyl-CoA + Enzyme N6-(dihydrolipoyl)lysine. 3-Methylbutanoyl-CoA + Enzyme N6-(dihydrolipoyl)lysine <=> CoA + [Dihydrolipoyllysine-residue (2-methylpropanoyl)transferase] S-(3-methylbutanoyl)dihydrolipoyllysine (R04097, EC 2.3.1.168). Catalysed by 2-oxoisovalerate dehydrogenase E2 component (dihydrolipoyl transacylase): pdhC (LMG31886_04900).
4) Enzyme N6-(dihydrolipoyl)lysine <=> Enzyme N6-(lipoyl)lysine. Reaction R07618 (lpd, sthA), as in step 6 of module M00009.
5) From the product of step 3: 3-Methylbutanoyl-CoA <=> 3-Methylcrotonyl-CoA. 3-Methylbutanoyl-CoA + FAD <=> 3-Methylcrotonyl-CoA + FADH2 (R04095, EC 1.3.8.4). Catalysed by isovaleryl-CoA dehydrogenase: acdA_1 (LMG31886_02870).
6) 3-Methylcrotonyl-CoA <=> 3-Methylglutaconyl-CoA. ATP + 3-Methylcrotonyl-CoA + HCO3- <=> ADP + Orthophosphate + 3-Methylglutaconyl-CoA (R04138, EC 6.4.1.4). Catalysed by 3-methylcrotonyl-CoA carboxylase alpha subunit: accA1 (LMG31886_02850); 3-methylcrotonyl-CoA carboxylase beta subunit: pccB (LMG31886_02860).
7) 3-Methylglutaconyl-CoA <=> (S)-3-Hydroxy-3-methylglutaryl-CoA. (S)-3-Hydroxy-3-methylglutaryl-CoA <=> 3-Methylglutaconyl-CoA + H2O (R02085, EC 4.2.1.18). Catalysed by methylglutaconyl-CoA hydratase: paaF (LMG31886_24520).
8) (S)-3-Hydroxy-3-methylglutaryl-CoA <=> Acetoacetate. (S)-3-Hydroxy-3-methylglutaryl-CoA <=> Acetyl-CoA + Acetoacetate (R01360, EC 4.1.3.4). Catalysed by hydroxymethylglutaryl-CoA lyase: liuE (LMG31886_24530).

[Deoxyribonucleotide biosynthesis, ADP/GDP/CDP/UDP => dATP/dGTP/dCTP/dUTP (module M00053, complete in this genome)]
1) ADP <=> dADP. dADP + Thioredoxin disulfide + H2O <=> Thioredoxin + ADP (R02017, EC 1.17.4.1). Catalysed by ribonucleoside-diphosphate reductase alpha chain: nrdE (LMG31886_41950); ribonucleoside-diphosphate reductase beta chain: nrdB (LMG31886_41940).
2) dADP <=> dATP. ATP + dADP <=> ADP + dATP (R01137, EC 2.7.4.6). Catalysed by nucleoside-diphosphate kinase: ndk (LMG31886_23010).
3) New starting compound: GDP <=> dGDP. dGDP + Thioredoxin disulfide + H2O <=> GDP + Thioredoxin (R02019, EC 1.17.4.1). Catalysed by ribonucleoside-diphosphate reductase alpha chain: nrdE; ribonucleoside-diphosphate reductase beta chain: nrdB.
4) dGDP <=> dGTP. ATP + dGDP <=> ADP + dGTP (R01857, EC 2.7.4.6). Catalysed by nucleoside-diphosphate kinase: ndk.
5) New starting compound: CDP <=> dCDP. dCDP + Thioredoxin disulfide + H2O <=> Thioredoxin + CDP (R02024, EC 1.17.4.1). Catalysed by ribonucleoside-diphosphate reductase alpha chain: nrdE; ribonucleoside-diphosphate reductase beta chain: nrdB.
6) dCDP <=> dCTP. ATP + dCDP <=> ADP + dCTP (R02326, EC 2.7.4.6). Catalysed by nucleoside-diphosphate kinase: ndk.
7) New starting compound: UDP <=> dUDP. dUDP + Thioredoxin disulfide + H2O <=> Thioredoxin + UDP (R02018, EC 1.17.4.1). Catalysed by ribonucleoside-diphosphate reductase alpha chain: nrdE; ribonucleoside-diphosphate reductase beta chain: nrdB.
8) dUDP <=> dUTP. ATP + dUDP <=> ADP + dUTP (R02331, EC 2.7.4.6). Catalysed by nucleoside-diphosphate kinase: ndk.

[Siroheme biosynthesis, glutamyl-tRNA => siroheme (module M00846, complete in this genome)]
1) L-Glutamyl-tRNA(Glu) <=> (S)-4-Amino-5-oxopentanoate. Reaction R04109 (hemA), as in step 2 of module M00121.
2) (S)-4-Amino-5-oxopentanoate <=> 5-Aminolevulinate. Reaction R02272 (hemL), as in step 3 of module M00121.
3) 5-Aminolevulinate <=> Porphobilinogen. Reaction R00036 (hemB), as in step 4 of module M00121.
4) Porphobilinogen <=> Hydroxymethylbilane. Reaction R00084 (hemC), as in step 5 of module M00121.
5) Hydroxymethylbilane <=> Uroporphyrinogen III. Reaction R03165 (hemD), as in step 6 of module M00121.
6) Uroporphyrinogen III <=> Precorrin 2. 2 S-Adenosyl-L-methionine + Uroporphyrinogen III <=> 2 S-Adenosyl-L-homocysteine + Precorrin 2 (R03194, EC 2.1.1.107). Catalysed by uroporphyrin-III C-methyltransferase / precorrin-2 dehydrogenase / sirohydrochlorin ferrochelatase: cysG_1 (LMG31886_10450); uroporphyrin-III C-methyltransferase: cysG_2 (LMG31886_22790).
7) Precorrin 2 <=> Sirohydrochlorin. Precorrin 2 + NAD+ <=> Sirohydrochlorin + NADH + H+ (R03947, EC 1.3.1.76). Catalysed by uroporphyrin-III C-methyltransferase / precorrin-2 dehydrogenase / sirohydrochlorin ferrochelatase: cysG_1; precorrin-2 dehydrogenase: cysG_3 (LMG31886_22860).
8) Sirohydrochlorin <=> Siroheme. Siroheme + 2 H+ <=> Fe2+ + Sirohydrochlorin (R02864, EC 4.99.1.4). Catalysed by uroporphyrin-III C-methyltransferase / precorrin-2 dehydrogenase / sirohydrochlorin ferrochelatase: cysG_1.

[Arginine biosynthesis, glutamate => acetylcitrulline => arginine (module M00845, complete in this genome)]
1) L-Glutamate <=> N-Acetyl-L-glutamate. Acetyl-CoA + L-Glutamate <=> CoA + N-Acetyl-L-glutamate (R00259, EC 2.3.1.1). Catalysed by bifunctional N-acetylglutamate synthase/kinase: argB (LMG31886_19260).
2) N-Acetyl-L-glutamate <=> N-Acetyl-L-glutamate 5-phosphate. ATP + N-Acetyl-L-glutamate <=> ADP + N-Acetyl-L-glutamate 5-phosphate (R02649, EC 2.7.2.8). Catalysed by bifunctional N-acetylglutamate synthase/kinase: argB.
3) N-Acetyl-L-glutamate 5-phosphate <=> N-Acetyl-L-glutamate 5-semialdehyde. N-Acetyl-L-glutamate 5-semialdehyde + Orthophosphate + NADP+ <=> N-Acetyl-L-glutamate 5-phosphate + NADPH + H+ (R03443, EC 1.2.1.38). Catalysed by N-acetyl-gamma-glutamyl-phosphate reductase: argC (LMG31886_19280).
4) N-Acetyl-L-glutamate 5-semialdehyde <=> N-Acetylornithine. N-Acetylornithine + 2-Oxoglutarate <=> N-Acetyl-L-glutamate 5-semialdehyde + L-Glutamate (R02283, EC 2.6.1.11). Catalysed by acetylornithine/N-succinyldiaminopimelate aminotransferase: aruC.
5) N-Acetylornithine + Carbamoyl phosphate <=> N-Acetyl-L-citrulline. Carbamoyl phosphate + N-Acetylornithine <=> Orthophosphate + N-Acetyl-L-citrulline (R07245, EC 2.1.3.9). Catalysed by N-acetylornithine carbamoyltransferase: argF' (LMG31886_19220).
6) N-Acetyl-L-citrulline <=> L-Citrulline. N-Acetyl-L-citrulline + H2O <=> Acetate + L-Citrulline (R09107, EC 3.5.1.16). Catalysed by acetylornithine deacetylase: argE' (LMG31886_19250).
7) L-Citrulline + L-Aspartate <=> N-(L-Arginino)succinate. ATP + L-Citrulline + L-Aspartate <=> AMP + Diphosphate + N-(L-Arginino)succinate (R01954, EC 6.3.4.5). Catalysed by argininosuccinate synthase: argG (LMG31886_19240).
8) N-(L-Arginino)succinate <=> L-Arginine + Fumarate. N-(L-Arginino)succinate <=> Fumarate + L-Arginine (R01086, EC 4.3.2.1). Catalysed by argininosuccinate lyase: argH (LMG31886_19290).

[PreQ1 biosynthesis, GTP => 7-Aminomethyl-7-deazaguanine (module M00988, complete in this genome)]
1) GTP <=> Formamidopyrimidine nucleoside triphosphate. Reaction R00428 (folE, folE2), as in step 1 of module M00126.
2) Formamidopyrimidine nucleoside triphosphate <=> 2,5-Diaminopyrimidine nucleoside triphosphate. Reaction R05046 (folE, folE2), as in step 2 of module M00126.
3) 2,5-Diaminopyrimidine nucleoside triphosphate <=> 2,5-Diamino-6-(5'-triphosphoryl-3',4'-trihydroxy-2'-oxopentyl)-amino-4-oxopyrimidine. Reaction R05048 (folE, folE2), as in step 3 of module M00126.
4) 2,5-Diamino-6-(5'-triphosphoryl-3',4'-trihydroxy-2'-oxopentyl)-amino-4-oxopyrimidine <=> 7,8-Dihydroneopterin 3'-triphosphate. Reaction R04639 (folE, folE2), as in step 4 of module M00126.
5) 7,8-Dihydroneopterin 3'-triphosphate <=> 6-Carboxy-5,6,7,8-tetrahydropterin. 7,8-Dihydroneopterin 3'-triphosphate + H2O <=> 6-Carboxy-5,6,7,8-tetrahydropterin + Acetaldehyde + Triphosphate (R09959, EC 4.1.2.50). Catalysed by 6-pyruvoyltetrahydropterin/6-carboxytetrahydropterin synthase: queD (LMG31886_37030).
6) 6-Carboxy-5,6,7,8-tetrahydropterin <=> 7-Carboxy-7-carbaguanine. 6-Carboxy-5,6,7,8-tetrahydropterin <=> 7-Carboxy-7-carbaguanine + Ammonia (R10002, EC 4.3.99.3). Catalysed by 7-carboxy-7-deazaguanine synthase: queE (LMG31886_12090).
7) 7-Carboxy-7-carbaguanine <=> 7-Cyano-7-carbaguanine. 2 ATP + Ammonia + 7-Carboxy-7-carbaguanine <=> 2 AMP + 2 Diphosphate + 7-Cyano-7-carbaguanine (R09978, EC 6.3.4.20). Catalysed by 7-cyano-7-deazaguanine synthase: queC (LMG31886_12120).
8) 7-Cyano-7-carbaguanine <=> 7-Aminomethyl-7-carbaguanine. 7-Aminomethyl-7-carbaguanine + 2 NADP+ <=> 7-Cyano-7-carbaguanine + 2 NADPH + 2 H+ (R07605, EC 1.7.1.13). Catalysed by 7-cyano-7-deazaguanine reductase: queF (LMG31886_39800).

[Methylcitrate cycle (module M00982, complete in this genome)]
1) Oxaloacetate + Propanoyl-CoA <=> 2-Methylcitrate. 2-Methylcitrate + CoA <=> Propanoyl-CoA + Oxaloacetate + H2O (R00931, EC 2.3.3.5). Catalysed by 2-methylcitrate synthase: prpC_1.
2) 2-Methylcitrate <=> 2-Methyl-trans-aconitate. 2-Methylcitrate <=> 2-Methyl-trans-aconitate + H2O (R11263, EC 4.2.1.117). Catalysed by 2-methylcitrate dehydratase (2-methyl-trans-aconitate forming): acnD (LMG31886_32090).
3) 2-Methyl-trans-aconitate <=> (Z)-But-2-ene-1,2,3-tricarboxylate (R11264, EC 5.3.3.-). Catalysed by 2-methylaconitate isomerase: prpF (LMG31886_32080).
4) (Z)-But-2-ene-1,2,3-tricarboxylate <=> (2S,3R)-3-Hydroxybutane-1,2,3-tricarboxylate. (2S,3R)-3-Hydroxybutane-1,2,3-tricarboxylate <=> (Z)-But-2-ene-1,2,3-tricarboxylate + H2O (R04425, EC 4.2.1.99). Catalysed by aconitate hydratase 2 / 2-methylisocitrate dehydratase: acnB; aconitate hydratase A / 2-methylisocitrate dehydratase: acn.
5) (2S,3R)-3-Hydroxybutane-1,2,3-tricarboxylate <=> Succinate. (2S,3R)-3-Hydroxybutane-1,2,3-tricarboxylate <=> Pyruvate + Succinate (R00409, EC 4.1.3.30). Catalysed by isocitrate/methylisocitrate lyase: aceA (LMG31886_02780); methylisocitrate lyase: prpB (LMG31886_32110).
6) Succinate <=> Fumarate. Reaction R02164 (sdhA, sdhB, sdhC, LMG31886_20320), as in step 8 of module M00009.
7) Fumarate <=> (S)-Malate. Reaction R01082 (fumA, fumC), as in step 9 of module M00009.
8) (S)-Malate <=> Oxaloacetate. Reaction R00342 (mdh), as in step 10 of module M00009.

[Shikimate pathway, phosphoenolpyruvate + erythrose-4P => chorismate (module M00022, complete in this genome)]
1) Phosphoenolpyruvate + D-Erythrose 4-phosphate <=> 2-Dehydro-3-deoxy-D-arabino-heptonate 7-phosphate. Phosphoenolpyruvate + D-Erythrose 4-phosphate + H2O <=> 2-Dehydro-3-deoxy-D-arabino-heptonate 7-phosphate + Orthophosphate (R01826, EC 2.5.1.54). Catalysed by 3-deoxy-7-phosphoheptulonate synthase: aroG (LMG31886_06300), aroH (LMG31886_33480).
2) 2-Dehydro-3-deoxy-D-arabino-heptonate 7-phosphate <=> 3-Dehydroquinate. 2-Dehydro-3-deoxy-D-arabino-heptonate 7-phosphate <=> 3-Dehydroquinate + Orthophosphate (R03083, EC 4.2.3.4). Catalysed by 3-dehydroquinate synthase: aroB (LMG31886_13440).
3) 3-Dehydroquinate <=> 3-Dehydroshikimate. 3-Dehydroquinate <=> 3-Dehydroshikimate + H2O (R03084, EC 4.2.1.10). Catalysed by 3-dehydroquinate dehydratase I: LMG31886_43050; 3-dehydroquinate dehydratase II: aroQ1 (LMG31886_06040).
4) 3-Dehydroshikimate <=> Shikimate. Shikimate + NADP+ <=> 3-Dehydroshikimate + NADPH + H+ (R02413, EC 1.1.1.25). Catalysed by shikimate dehydrogenase: aroE (LMG31886_41470).
5) Shikimate <=> Shikimate 3-phosphate. ATP + Shikimate <=> ADP + Shikimate 3-phosphate (R02412, EC 2.7.1.71). Catalysed by shikimate kinase: aroK (LMG31886_13450).
6) Shikimate 3-phosphate <=> 5-O-(1-Carboxyvinyl)-3-phosphoshikimate. Phosphoenolpyruvate + Shikimate 3-phosphate <=> Orthophosphate + 5-O-(1-Carboxyvinyl)-3-phosphoshikimate (R03460, EC 2.5.1.19). Catalysed by 3-phosphoshikimate 1-carboxyvinyltransferase: aroA (LMG31886_26860).
7) 5-O-(1-Carboxyvinyl)-3-phosphoshikimate <=> Chorismate. 5-O-(1-Carboxyvinyl)-3-phosphoshikimate <=> Chorismate + Orthophosphate (R01714, EC 4.2.3.5). Catalysed by chorismate synthase: aroC (LMG31886_16200).

[UDP-MurNAc biosynthesis, Fru-6P => UDP-MurNAc (module M00995, complete in this genome)]
1) D-Fructose 6-phosphate <=> D-Glucosamine 6-phosphate. L-Glutamine + D-Fructose 6-phosphate <=> L-Glutamate + D-Glucosamine 6-phosphate (R00768, EC 2.6.1.16). Catalysed by glutamine---fructose-6-phosphate transaminase (isomerizing): glmS_1 (LMG31886_08300), glmS_2 (LMG31886_37230).
2) D-Glucosamine 6-phosphate <=> alpha-D-Glucosamine 1-phosphate. alpha-D-Glucosamine 1-phosphate <=> D-Glucosamine 6-phosphate (R02060, EC 5.4.2.10). Catalysed by phosphoglucosamine mutase: glmM_1 (LMG31886_16320).
3) alpha-D-Glucosamine 1-phosphate <=> N-Acetyl-alpha-D-glucosamine 1-phosphate. Acetyl-CoA + alpha-D-Glucosamine 1-phosphate <=> CoA + N-Acetyl-alpha-D-glucosamine 1-phosphate (R05332, EC 2.3.1.157). Catalysed by bifunctional UDP-N-acetylglucosamine pyrophosphorylase / glucosamine-1-phosphate N-acetyltransferase: glmU_2 (LMG31886_37320).
